Zeatin biosynthesis in Pseudomonas putida HB3267
Subsystem of Path2Models BMID000000142184, a genome-scale metabolic model of Pseudomonas putida HB3267. It holds 1 reaction and 1 gene.
The model assigns no subsystems; reactions are grouped by the KEGG pathway of their KEGG reaction, so a group may be only a fragment of its pathway. Arrows are two-way because the pipeline did not curate directions.

reaction | equation | compartment | EC | gene rule | PMID
MNXR59223_i: delta2-isopentenyl-diphosphate:tRNA isopentenyltransferase | Dimethylallyl diphosphate + polynucleotide ⇌ diphosphate(3-) + tRNA containing 6-isopentenyladenosine | intracellular | 2.5.1.75, 2.5.1.8 | B479_23940 | -